One subsystem of AGORA2 Staphylococcus aureus subsp aureus 11819 97, a genome-scale metabolic model of Staphylococcus aureus subsp aureus 11819 97, version 2.01: 9 reactions and 4 genes.

1. 5-aminosalicylic acid acetylation
   5-Aminosalicylic Acid (Mesalamine) [extracellular space] + Acetyl-CoA [cytosol] => N-Acetyl-5-Aminosalicylic Acid [extracellular space] + CoA [cytosol]
   Genes: 1123523.3.2632_49.peg

2. Glycerone Phosphate Phosphohydrolase (Fostamatinib)
   O2 [extracellular space] + R788 (Fostamatinib) [extracellular space] => CO2 [extracellular space] + H+ [cytosol] + phosphate [cytosol] + R406 [extracellular space]
   Genes: 1123523.3.2560.peg

3. Balsalazide Microbiota azo-reduction (NADP)
   Balsalazide + 2 H+ + 2 NADPH <=> 5-Aminosalicylic Acid (Mesalamine) + 4-Aminobenzoyl-Beta-Alanine + 2 NADP+  (cytosol)
   Genes: 1123523.3.529_4.peg

4. Olsalazine Microbiota azo-reduction (NADP)
   2 H+ + 2 NADPH + Olsalazine <=> 2 5-Aminosalicylic Acid (Mesalamine) + 2 NADP+  (cytosol)
   Genes: 1123523.3.529_4.peg

5. Sulfasalazine Microbiota azo-reduction (NADP)
   3 H+ + 2 NADPH + Sulfasalazine <=> 5-Aminosalicylic Acid (Mesalamine) + 2 NADP+ + Sulfapyridine  (cytosol)
   Genes: 1123523.3.529_4.peg

6. Cytidine Deaminase (Gemcitabine)
   Gemcitabine + H2O + H+ => 2,2-Difluorodeoxyuridine + Ammonium  (cytosol)
   Genes: 1123523.3.1565.peg

7. 5-aminosalicylic acid acetylation
   Acetyl-CoA [cytosol] + Isoniazid [extracellular space] <=> N-Acetylisoniazid [extracellular space] + CoA [cytosol]
   Genes: 1123523.3.2632_49.peg

8. Neoprontosil Microbiota azo-reduction (NADP)
   5 H+ + 5 NADPH + Neoprontosil + 2 Ammonium <=> 4 H2O + 5 NADP+ + 3 Sulfanilamide  (cytosol)
   Genes: 1123523.3.529_4.peg

9. Prontosil Microbiota azo-reduction (NADP)
   2 H+ + 2 NADPH + Prontosil <=> 2 NADP+ + Sulfanilamide + 1,2,4-Triaminobenzene  (cytosol)
   Genes: 1123523.3.529_4.peg

Genes: 1123523.3.2632_49.peg, 1123523.3.2560.peg, 1123523.3.529_4.peg, 1123523.3.1565.peg

Subsystem: Drug metabolism